One subsystem of E. coli iJR904 (bioasp/meneco-pp), a genome-scale metabolic model of an organism or community that the file does not name: 62 reactions.
The model file names no subsystems; reactions are grouped by the subsystem or pathway that their identifiers have in BiGG, VMH, KEGG or MetaCyc, so a group may be only a fragment of its pathway.

reaction | equation | compartment | EC | gene rule | PMID
Silver transport out via proton antiport | Silver [cytosol] + H+ [extraorganism] -> H+ [cytosol] + Silver [extraorganism] | several | - | - | -
Aerobactin reductase | 2 arbtn-fe3 + FADH2 -> 2 H+ + 2 Fe2+ + FAD + 2 Aerobactin minus Fe3 | cytosol | - | - | -
Iron (Fe+2) transport out via proton antiport (periplasm) | Fe2+ [cytosol] + H+ [periplasm] -> H+ [cytosol] + Fe2+ [periplasm] | several | - | - | -
Iron (II) transport via ABC system (periplasm) | ATP C10H12N5O13P3 [cytosol] + Fe2+ [periplasm] + H2O [cytosol] -> ADP C10H12N5O10P2 [cytosol] + H+ [cytosol] + Phosphate [cytosol] + Fe2+ [cytosol] | several | - | - | -
Iron (II) transport in via proton symport (periplasm) | Fe2+ [periplasm] + H+ [periplasm] -> H+ [cytosol] + Fe2+ [cytosol] | several | - | - | -
Aerobactin reductase | 2 arbtn-fe3 + Reduced FMN -> 2 H+ + FMN C17H19N4O9P + 2 Fe2+ + 2 Aerobactin minus Fe3 | cytosol | - | - | -
Aerobactin Fe-loading reaction (spontaneous) | Aerobactin minus Fe3 + Iron (Fe3+) -> arbtn-fe3 | extraorganism | - | - | -
Calcium / sodium antiporter (1:1) | Calcium [cytosol] + Sodium [periplasm] <-> Sodium [cytosol] + Calcium [periplasm] | several | - | - | -
Chloride transport out via proton antiport (2:1) (periplasm) | 2 Chloride [periplasm] + H+ [cytosol] -> 2 Chloride [cytosol] + H+ [periplasm] | several | - | - | -
Cobalt (Co+2) ABC transporter (periplasm) | ATP C10H12N5O13P3 [cytosol] + Co2+ [cytosol] + H2O [cytosol] -> ADP C10H12N5O10P2 [cytosol] + H+ [cytosol] + Co2+ [periplasm] + Phosphate [cytosol] | several | - | - | -
Cobalt (Co+2) transport out via proton antiport (periplasm) | Co2+ [cytosol] + H+ [periplasm] -> H+ [cytosol] + Co2+ [periplasm] | several | - | - | -
Coprogen(Fe(III)) reductase | 2 Coprogen + FADH2 -> 2 H+ + 2 Fe2+ + FAD + 2 cpgn-un | cytosol | - | - | -
Coprogen unloaded secretion | cpgn-un [cytosol] + H+ [periplasm] -> H+ [cytosol] + cpgn-un [periplasm] | several | - | - | -
Coprogen unloaded secretion (extracellular) | cpgn-un [periplasm] + H+ [periplasm] -> H+ [cytosol] + cpgn-un [extraorganism] | several | - | - | -
Coprogen(Fe(III)) reductase | 2 Coprogen + Reduced riboflavin -> 2 H+ + Riboflavin C17H20N4O6 + 2 Fe2+ + 2 cpgn-un | cytosol | - | - | -
Copper (Cu +1) ABC transporter (periplasm) | ATP C10H12N5O13P3 [cytosol] + Cu+ [cytosol] + H2O [cytosol] -> ADP C10H12N5O10P2 [cytosol] + H+ [cytosol] + Cu+ [periplasm] + Phosphate [cytosol] | several | 3.6.3.54 | - | -
Cuprous Oxidase (Cu+1) | 4 Cu+ + 4 H+ + O2 -> 2 H2O + 4 Copper | periplasm | 1.16.3 | - | -
Copper transport in via permease (no H+) | Copper [periplasm] -> Copper [cytosol] | several | - | - | -
Enterochelin Esterase (Fe containing) | Fe-enterobactin + 3 H2O -> 3 H+ + Iron (Fe3+) + 3 2,3-dihydroxybenzoylserine | cytosol | - | - | -
FMNH2-dependent monooxygenase (methanesulfonate) | Reduced FMN + Methanesulfonate + O2 -> Sulfite + H+ + FMN C17H19N4O9P + Formaldehyde + H2O | cytosol | 1.14.14.34, 1.14.14.5, 1.14.14. | - | -
FMNH2-dependent monooxygenase (ethanesulfonate) | Ethanesulfonate + Reduced FMN + O2 -> Sulfite + H+ + FMN C17H19N4O9P + H2O + Acetaldehyde | cytosol | - | - | -
FMNH2-dependent monooxygenase (sulfoacetate) | Reduced FMN + O2 + Sulfoacetate -> Sulfite + H+ + FMN C17H19N4O9P + H2O + Glyoxylate | cytosol | - | - | -
Iron transport from ferric-dicitrate via ABC system (periplasm) | ATP C10H12N5O13P3 [cytosol] + Fe(III)dicitrate [periplasm] + H2O [cytosol] -> ADP C10H12N5O10P2 [cytosol] + H+ [cytosol] + Iron (Fe3+) [cytosol] + 2 Citrate [cytosol] + Phosphate [cytosol] | several | - | - | -
Release of Fe(III) from ferric 2,3-dihydroxybenzoylserine | Ferric 2,3-dihydroxybenzoylserine -> Iron (Fe3+) + 2,3-dihydroxybenzoylserine | cytosol | - | - | -
Fe(III)hydroxamate reductase | FADH2 + 2 Fe(III)hydroxamate -> 2 H+ + 2 fe3hox-un + 2 Fe2+ + FAD | cytosol | - | - | -
Fe(III)hydroxamate reductase | 2 Fe(III)hydroxamate + Reduced FMN -> 2 H+ + FMN C17H19N4O9P + 2 fe3hox-un + 2 Fe2+ | cytosol | - | - | -
Fe(III)hydroxamate reductase | 2 Fe(III)hydroxamate + Reduced riboflavin -> 2 H+ + 2 fe3hox-un + Riboflavin C17H20N4O6 + 2 Fe2+ | cytosol | - | - | -
Fe(III)hydroxamate unloaded secretion (extracellular) | fe3hox-un [periplasm] + H+ [periplasm] -> H+ [cytosol] + fe3hox-un [extraorganism] | several | - | - | -
Iron (III) transport via ABC system (periplasm to cytoplasm) | ATP C10H12N5O13P3 [cytosol] + Iron (Fe3+) [periplasm] + H2O [cytosol] -> ADP C10H12N5O10P2 [cytosol] + H+ [cytosol] + Iron (Fe3+) [cytosol] + Phosphate [cytosol] | several | 3.6.3.30 | - | -
Ferrichrome (minus Fe) secretion (to periplasm) | fecrm-un [cytosol] + H+ [periplasm] -> fecrm-un [periplasm] + H+ [cytosol] | several | - | - | -
Ferrichrome (minus Fe) secretion (to extracellular) | fecrm-un [periplasm] + H+ [periplasm] -> H+ [cytosol] + fecrm-un [extraorganism] | several | - | - | -
Ferrichrome Fe(III)-loading reaction (spontaneous) | Iron (Fe3+) + fecrm-un -> Ferrichrome | extraorganism | - | - | -
Ferrichrome transport via ABC system (periplasm) | ATP C10H12N5O13P3 [cytosol] + Ferrichrome [periplasm] + H2O [cytosol] -> ADP C10H12N5O10P2 [cytosol] + H+ [cytosol] + Phosphate [cytosol] + Ferrichrome [cytosol] | several | 3.6.3.34 | - | -
Fe-enterobactin reduction (Fe(III)-unloading) | FADH2 + 2 Fe-enterobactin -> 2 H+ + 2 Enterochelin + 2 Fe2+ + FAD | cytosol | - | - | -
Enterochelin Esterase | Enterochelin + 3 H2O -> 3 H+ + 3 2,3-dihydroxybenzoylserine | cytosol | 3.1.1 | - | -
Fe-enterobactin reduction (Fe(III)-unloading) | 2 Fe-enterobactin + Reduced FMN -> 2 H+ + FMN C17H19N4O9P + 2 Enterochelin + 2 Fe2+ | cytosol | - | - | -
Enterochelin transport (secretion periplasm) | Enterochelin [periplasm] + H+ [periplasm] -> H+ [cytosol] + Enterochelin [extraorganism] | several | - | - | -
Ferroxamine reductase | 2 Generic ferrioxamine-Fe-III + Reduced FMN -> 2 H+ + FMN C17H19N4O9P + 2 feoxam-un + 2 Fe2+ | cytosol | - | - | -
Ferroxamine (minus Fe3) secretion (to periplasm) | feoxam-un [cytosol] + H+ [periplasm] -> feoxam-un [periplasm] + H+ [cytosol] | several | - | - | -
Ferroxamine reductase | 2 Generic ferrioxamine-Fe-III + Reduced riboflavin -> 2 H+ + 2 feoxam-un + Riboflavin C17H20N4O6 + 2 Fe2+ | cytosol | - | - | -
Ferroxamine Fe3-loading reaction (spontaneous) | Iron (Fe3+) + feoxam-un -> Generic ferrioxamine-Fe-III | extraorganism | - | - | -
Mercury (Hg+2) ABC transporter (periplasm) | ATP C10H12N5O13P3 [cytosol] + H2O [cytosol] + Mercury charged 2 Hg [cytosol] -> ADP C10H12N5O10P2 [cytosol] + H+ [cytosol] + Phosphate [cytosol] + Mercury charged 2 Hg [periplasm] | several | - | - | -
Magnesium (Mg+2) transport in/out via proton antiport (periplasm) | 2 H+ [cytosol] + Magnesium [periplasm] <-> Magnesium [cytosol] + 2 H+ [periplasm] | several | - | - | -
Magnesium (+2) transport in via diffusion | Magnesium [periplasm] -> Magnesium [cytosol] | several | - | - | -
Nitrious oxide transport (diffusion) | Nitrous oxide [periplasm] <-> Nitrous oxide [cytosol] | several | - | - | -
Ammonia reversible transport (periplasm) | Ammonium [periplasm] <-> Ammonium [cytosol] | several | - | - | -
Nitrate transport in via nitrite antiport (periplasm) | Nitrite [cytosol] + Nitrate [periplasm] -> Nitrate [cytosol] + Nitrite [periplasm] | several | - | - | -
NO transport (diffusion) | Nitric oxide [periplasm] <-> Nitric oxide [cytosol] | several | - | - | -
O2 transport via diffusion (periplasm) | O2 [periplasm] <-> O2 [cytosol] | several | - | - | -
Phosphate reversible transport via symport (periplasm) | H+ [periplasm] + Phosphate [periplasm] <-> H+ [cytosol] + Phosphate [cytosol] | several | - | - | -
SO2 transport via diffusion (periplasm) | Sulfur dioxide [periplasm] <-> Sulfur dioxide [cytosol] | several | - | - | -
Sulfate transport via ABC system (periplasm) | ATP C10H12N5O13P3 [cytosol] + H2O [cytosol] + Sulfate [periplasm] -> ADP C10H12N5O10P2 [cytosol] + H+ [cytosol] + Sulfate [cytosol] + Phosphate [cytosol] | several | 3.6.3.25 | - | -
Zinc (Zn+2) transport via ABC system (periplasm) | ATP C10H12N5O13P3 [cytosol] + H2O [cytosol] + Zinc [periplasm] -> Zinc [cytosol] + ADP C10H12N5O10P2 [cytosol] + H+ [cytosol] + Phosphate [cytosol] | several | 3.6.3.5 | - | -
Cadmium (Cd+2) ABC transporter (periplasm) | ATP C10H12N5O13P3 [cytosol] + Cadmium [cytosol] + H2O [cytosol] -> ADP C10H12N5O10P2 [cytosol] + H+ [cytosol] + Cadmium [periplasm] + Phosphate [cytosol] | several | 3.6.3.3, 3.6.3.46 | - | -
Cadmium (+2) transport in via permease (no H+) | Cadmium [periplasm] -> Cadmium [cytosol] | several | - | - | -
Cadmium (Cd+2) transport out via proton antiport (periplasm) | Cadmium [cytosol] + H+ [periplasm] -> H+ [cytosol] + Cadmium [periplasm] | several | - | - | -
Potassium ABC transporter (periplasm) | ATP C10H12N5O13P3 [cytosol] + H2O [cytosol] + Potassium [periplasm] -> ADP C10H12N5O10P2 [cytosol] + H+ [cytosol] + Phosphate [cytosol] + Potassium [cytosol] | several | 3.6.3.10, 3.6.3.12 | - | -
Potassium transport out via proton antiport (periplasm) | H+ [periplasm] + Potassium [cytosol] -> H+ [cytosol] + Potassium [periplasm] | several | - | - | -
Manganese (Mn+2) transport out via proton antiport (periplasm) | H+ [periplasm] + Manganese [cytosol] -> H+ [cytosol] + Manganese [periplasm] | several | - | - | -
Manganese transport in via permease (no H+) | Manganese [periplasm] -> Manganese [cytosol] | several | - | - | -
Nickle (Ni+2) ABC transporter (periplasm) | ATP C10H12N5O13P3 [cytosol] + H2O [cytosol] + Nickel [cytosol] -> ADP C10H12N5O10P2 [cytosol] + H+ [cytosol] + Phosphate [cytosol] + Nickel [periplasm] | several | 3.6.3.24 | - | -
Nickel (+2) transport in via permease (no H+) | Nickel [periplasm] -> Nickel [cytosol] | several | - | - | -

Subsystem: Inorganic Ion Transport and Metabolism